One subsystem of Alcanivorax-pacificus (paromita98/RECONSTRUCTION-OF-GENOME-SCALE-METABOLIC-MODEL), a genome-scale metabolic model of Isoalcanivorax pacificus: 10 reactions and 5 genes.

1. (2R,3S)-3-methylmalate:NAD+ oxidoreductase, EC 1.1.1.85
   NAD + D-erythro-3-Methylmalate => CO2 + NADH + 2-Oxobutyrate  (cytosol)
   Genes: NZ_CP004387_1_1827443_1828501 or NZ_CP004387_1_771838_770687

2. L-Leucine:2-oxoglutarate aminotransferase, EC 2.6.1.42
   2-Oxoglutarate + L-Leucine <=> L-Glutamate + 4MOP  (cytosol)

3. L-Valine:2-oxoglutarate aminotransferase, EC 2.6.1.42
   2-Oxoglutarate + L-Valine <=> L-Glutamate + 3-Methyl-2-oxobutanoate  (cytosol)

4. L-Isoleucine:2-oxoglutarate aminotransferase, EC 2.6.1.42
   2-Oxoglutarate + L-Isoleucine <=> L-Glutamate + 3MOP  (cytosol)

5. acetyl-CoA:3-methyl-2-oxobutanoate C-acetyltransferase (thioester-hydrolysing, carboxymethyl-forming), EC 2.3.3.13, 4.1.3.12
   H2O + Acetyl-CoA + 3-Methyl-2-oxobutanoate => H+ + CoA + 2-Isopropylmalate  (cytosol)
   Genes: NZ_CP004387_1_400291_401913

6. 2-Isopropylmalate hydro-lyase, EC 4.2.1.33
   2-Isopropylmalate <=> H2O + 2-Isopropylmaleate  (cytosol)
   Genes: NZ_CP004387_1_1825305_1826708 and NZ_CP004387_1_1826729_1827367

7. 3-Isopropylmalate hydro-lyase, EC 4.2.1.33
   3-Isopropylmalate <=> H2O + 2-Isopropylmaleate  (cytosol)
   Genes: NZ_CP004387_1_1825305_1826708 and NZ_CP004387_1_1826729_1827367

8. 3-isopropylmalate dehydratase, EC 4.2.1.33
   2-Isopropylmalate <=> 3-Isopropylmalate  (cytosol)
   Genes: NZ_CP004387_1_1825305_1826708 and NZ_CP004387_1_1826729_1827367

9. 3-Isopropylmalate:NAD+ oxidoreductase, EC 1.1.1.85
   NAD + 3-Isopropylmalate <=> H+ + NADH + 2-isopropyl-3-oxosuccinate  (cytosol)
   Genes: NZ_CP004387_1_1827443_1828501 or NZ_CP004387_1_771838_770687

10. 3-isopropylmalate dehydrogenase, EC 1.1.1.85
   NAD + 3-Isopropylmalate => CO2 + NADH + 4MOP  (cytosol)
   Genes: NZ_CP004387_1_1827443_1828501 or NZ_CP004387_1_771838_770687

Genes: NZ_CP004387_1_1827443_1828501, NZ_CP004387_1_771838_770687, NZ_CP004387_1_400291_401913, NZ_CP004387_1_1825305_1826708, NZ_CP004387_1_1826729_1827367

Subsystem: L-leucine biosynthesis